153 (SBRG/bigg_models): Methionine Metabolism
Organism: an organism or community that the file does not name
14 reactions and 13 genes.

- H2O + S-Adenosyl-L-homocysteine => Adenine + S-Ribosyl-L-homocysteine in the cytosol. S-adenosylhomocysteine nucleosidase (EC 3.2.2.9), encoded by ETEC_0155.
- S-Ribosyl-L-homocysteine => 4,5-dihydroxy-2,3-pentanedione + L-Homocysteine in the cytosol. S-ribosylhomocysteine cleavage enzyme (EC 4.4.1.21), encoded by ETEC_2883.
- 4,5-dihydroxy-2,3-pentanedione => (2R,4S)-2-methyl-2,4-dihydroxydihydrofuran-3-one in the cytosol. 4,5-dihydroxy-2,3-pentanedione cyclization (spontaneous), spontaneous (no gene).
- (2R,4S)-2-methyl-2,4-dihydroxydihydrofuran-3-one + H2O => (2R,4S)-2-methyl-2,3,3,4-tetrahydroxytetrahydrofuran in the cytosol. (2R,4S)-2-methyl-2,3,3,4-tetrahydroxytetrahydrofuran synthesis (spontaneous), spontaneous (no gene).
- 4,5-dihydroxy-2,3-pentanedione => H2O + 4-hydroxy-5-methyl-3-2H-furanone in the cytosol. 4,5-dihydroxy-2,3-pentanedione cyclization (spontaneous), spontaneous (no gene).
- L-Homocysteine + 5-Methyltetrahydrofolate => H+ + 5,6,7,8-Tetrahydrofolate + L-Methionine in the cytosol. Methionine synthase (EC 2.1.1.13), encoded by ETEC_4274 or ETEC_4106.
- ATP + H2O + L-Methionine => Diphosphate + Phosphate + S-Adenosyl-L-methionine in the cytosol. Methionine adenosyltransferase (EC 2.5.1.6), encoded by ETEC_3132.
- Hydrogen peroxide + L-Methionine => L-Methionine Sulfoxide + H2O in the cytosol. Methionine oxidation (spontaneous), spontaneous (no gene).
- L-Methionine Sulfoxide + Reduced thioredoxin => H2O + L-Methionine + Oxidized thioredoxin in the cytosol. L-methionine-S-oxide reductase (EC 1.8.4.13, 1.8.4.14), encoded by (ETEC_4571 and ETEC_2795) or (ETEC_4571 and ETEC_4063).
- Hydrogen peroxide + L-Methionine => H2O + L-methionine-R-sulfoxide in the cytosol. Methionine oxidation 2 (spontaneous), spontaneous (no gene).
- L-methionine-R-sulfoxide + Reduced thioredoxin => H2O + L-Methionine + Oxidized thioredoxin in the cytosol. L-methionine-R-sulfoxide reductase (EC 1.8.4.14), encoded by (ETEC_1810 and ETEC_2795) or (ETEC_1810 and ETEC_4063).
- L-Homoserine + Succinyl-CoA => CoA + O-Succinyl-L-homoserine in the cytosol. Homoserine O-succinyltransferase (EC 2.3.1.46), encoded by ETEC_4268.
- O-Succinyl-L-homoserine + L-Cysteine => Succinate + L-Cystathionine + H+ in the cytosol. O-succinylhomoserine lyase (L-cysteine) (EC 2.5.1.48), encoded by ETEC_4208.
- L-Cystathionine + H2O => Ammonium + Pyruvate + L-Homocysteine in the cytosol. Cystathionine b-lyase (EC 4.4.1.8), encoded by ETEC_1656 or ETEC_3280.